One subsystem of Agrobacterium_tumefaciens_str._C58_SEED_model (yw595/SEED), a genome-scale metabolic model of Agrobacterium fabrum str. C58: 9 reactions and 16 genes.

reaction | equation | compartment | EC | gene rule | PMID
1D-myo-Inositol 3-phosphate phosphahydrolase | H2O + Inositol 3-phosphate → Phosphate + H+ + L-Inositol | cytosol | 3.1.3.25 | (peg.2892) or (peg.4394) or (peg.4550) or (peg.5350) or (peg.5401) | -
myo-Inositol:NAD+ 2-oxidoreductase | NAD + L-Inositol ⇌ NADH + H+ + 2-Inosose | cytosol | 1.1.1.18 | (peg.4259) or (peg.5019) | -
2,4,6/3,5-Pentahydroxycyclohexanone hydro-lyase | 2-Inosose → H2O + DKDI | cytosol | 4.2.1.44 | (peg.4261) or (peg.5018) | -
rxn12147 | H2O + DKDI → H+ + 5-Deoxy glucuronic acid | cytosol | 3.7.1.-, 3.7.1.22 | peg.4262 | -
rxn12146 | 5-Deoxy glucuronic acid ⇌ DKH | cytosol | 5.3.1.- | peg.4260 | -
ATP:5-dehydro-2-deoxy-D-gluconate 6-phosphotransferase | ATP + DKH ⇌ ADP + DKHP | cytosol | 2.7.1.92 | peg.4260 and peg.4263 | -
3-Oxopropanoate:NAD+ oxidoreductase (decarboxylating, | NAD + CoA + 3-Oxopropanoate ⇌ NADH + CO2 + Acetyl-CoA | cytosol | 1.2.1.18 | peg.970 | -
myo-Inositol 4-phosphate phosphahydrolase | H2O + Inositol 4-phosphate → Phosphate + H+ + L-Inositol | cytosol | 3.1.3.25 | (peg.2892) or (peg.4394) or (peg.4550) or (peg.5350) or (peg.5401) | -
D-Glyceraldehyde-3-phosphate ketol-isomerase | Glyceraldehyde3-phosphate ⇌ Glycerone-phosphate | cytosol | 5.3.1.1 | (peg.2669) or (peg.4374) or (peg.5086) | -

Subsystem: Inositol catabolism